Path2Models BMID000000141131: Thiamine metabolism
Organism: Mahella australiensis (strain DSM 15567 / CIP 107919 / 50-1 BON)
11 reactions and 12 genes.
The model assigns no subsystems; reactions are grouped by the KEGG pathway of their KEGG reaction, so a group may be only a fragment of its pathway. Arrows are two-way because the pipeline did not curate directions.

- Thiamin triphosphate + ADP <=> ATP + Thiamine diphosphate in the intracellular. ATP:thiamine-diphosphate phosphotransferase (EC 2.7.4.15, 2.7.6.2), encoded by Mahau_0992.
- H(+) + AMP + Thiamine diphosphate <=> ATP + Thiamine in the intracellular. ATP:thiamine diphosphotransferase (EC 2.7.6.2), encoded by Mahau_0992.
- Thiamin triphosphate + H2O <=> H(+) + Thiamine diphosphate + phosphate in the intracellular. Thiamin-triphosphate phosphohydrolase (EC 3.6.1.28), encoded by Mahau_0992.
- ATP + thiamine(1+) monophosphate(2-) <=> ADP + Thiamine diphosphate in the intracellular. ATP:thiamin-phosphate phosphotransferase (EC 2.7.4.16), no gene assigned.
- L-cysteine zwitterion + [Enzyme]-cysteine <=> L-alanine zwitterion + [Enzyme]-S-sulfanylcysteine in the intracellular. L-cysteine:[ThiI] sulfurtransferase (EC 2.8.1.7), encoded by Mahau_1354 or Mahau_1695.
- [Enzyme]-S-sulfanylcysteine + C15813 <=> C15814 in the intracellular. R07461, encoded by Mahau_1694.
- 4-amino-5-hydroxymethyl-2-methylpyrimidine <=> 5-amino-1-(5-phosphonato-D-ribosyl)imidazol-3-ium in the intracellular. R03472, encoded by Mahau_2046.
- H(+) + ADP + 4-methyl-5-(2-phosphonatooxyethyl)thiazole(2-) <=> ATP + 5-(2-hydroxyethyl)-4-methylthiazole in the intracellular. ATP:4-methyl-5-(2-hydroxyethyl)-thiazole 2-phosphotransferase (EC 2.7.1.50), encoded by Mahau_2045 or MetaCyc_GH33_2092_MONOMER.
- H(+) + 2-Methyl-4-amino-5-hydroxymethylpyrimidine diphosphate + 4-methyl-5-(2-phosphonatooxyethyl)thiazole(2-) <=> diphosphate(3-) + thiamine(1+) monophosphate(2-) in the intracellular. 2-methyl-4-amino-5-hydroxymethylpyrimidine-diphosphate:4-methyl-5-(2-phosphoethyl)-thiazole 2-methyl-4-aminopyridine-5-methenyltransferase (EC 2.5.1.3), encoded by Mahau_2043 or Mahau_2044 or MetaCyc_GH33_2090_MONOMER.
- H(+) + pyruvate + D-glyceraldehyde 3-phosphate <=> CO(2) + 1-deoxy-D-xylulose 5-phosphate(2-) in the intracellular. 1-Deoxy-D-xylulose-5-phosphate pyruvate-lyase (carboxylating) (EC 2.2.1.7), encoded by Mahau_0790 or MetaCyc_GH33_814_MONOMER.
- 2-(2-carboxy-4-methylthiazol-5-yl)ethyl phosphate <=> (R,Z)- 2-(2-carboxy-4-methylthiazol-5(2H)-ylidene)ethyl phosphate in the intracellular. 2-(2-carboxy-4-methylthiazol-5-yl)ethyl phosphate isomerase (EC 5.3.99.10), encoded by MetaCyc_GH33_2090_MONOMER.

Genes: Mahau_0992, Mahau_1694, Mahau_1354, Mahau_1695, Mahau_2046, Mahau_2045, MetaCyc_GH33_2092_MONOMER, Mahau_2043, Mahau_2044, MetaCyc_GH33_2090_MONOMER, Mahau_0790, MetaCyc_GH33_814_MONOMER